Ether lipid metabolism - Cellvibrio sp. KY-GH-1
KEGG pathway ceg00565
Organism: Cellvibrio sp. KY-GH-1 (Prokaryotes > Bacteria > other Gammaproteobacteria > Cellvibrio)
Projected from a reference pathway through KEGG orthologs, so not all of it need apply to this organism.
Class: Metabolism > Lipid metabolism

Reactions
O-1-Alk-1-enyl-2-acyl-sn-glycero-3-phosphoethanolamine => 1-(1-Alkenyl)-sn-glycero-3-phosphoethanolamine. O-1-Alk-1-enyl-2-acyl-sn-glycero-3-phosphoethanolamine + H2O <=> 1-(1-Alkenyl)-sn-glycero-3-phosphoethanolamine + Carboxylate (R07379, EC 3.1.1.4). Catalysed by phospholipase A1/A2: D0C16_11335.
1-Radyl-2-acyl-sn-glycero-3-phosphocholine => 1-Organyl-2-lyso-sn-glycero-3-phosphocholine. 1-Radyl-2-acyl-sn-glycero-3-phosphocholine + H2O <=> 1-Organyl-2-lyso-sn-glycero-3-phosphocholine + Carboxylate (R07387, EC 3.1.1.4). Catalysed by phospholipase A1/A2: D0C16_11335.
